Peptidoglycan biosynthesis in Burkholderia cepacia
Subsystem of Burkholderia cepacia R1808 (ModelSEED/ProjectNotebooks), a genome-scale metabolic model of Burkholderia cepacia. It holds 6 reactions and 5 genes.
The model file names no subsystems; reactions are grouped by the subsystem or pathway that their identifiers have in BiGG, VMH, KEGG or MetaCyc, so a group may be only a fragment of its pathway.

1. Undecaprenyl-diphosphate phosphohydrolase, EC 3.6.1.27
   H2O + Bactoprenyl diphosphate -> H+ + Phosphate + Undecaprenylphosphate  (cytosol)
   Genes: peg_4540 or peg_1753

2. UDPMurAc(oyl-L-Ala-D-gamma-Glu-L-Lys-D-Ala-D-Ala):undecaprenyl-, EC 2.7.8.13
   UDP-N-acetylmuramoyl-L-alanyl-D-glutamyl-6-carboxy-L-lysyl-D-alanyl- D-alanine + Undecaprenylphosphate <-> Undecaprenyl-diphospho-N-acetylmuramoyl-L-alanyl-D-glutamyl-meso-2-6-diaminopimeloyl-D-alanyl-D-alanine + UMP  (cytosol)
   Genes: peg_5390

3. UDPMurAc(oyl-L-Ala-D-gamma-Glu-L-Lys-D-Ala-D-Ala):undecaprenyl-, EC 2.7.8.13
   UDPMurAc(oyl-L-Ala-D-gamma-Glu-L-Lys-D-Ala-D-Ala) + Undecaprenylphosphate <-> UMP + MurAc(oyl-L-Ala-D-gamma-Glu-L-Lys-D-Ala-D-Ala)-diphospho- undecaprenol  (cytosol)
   Genes: peg_5390

4. UDP-N-acetylglucosamine-N-acetylmuramyl-(pentapeptide)pyrophosphoryl-undecaprenol N-acetylglucosamine transferase, EC 2.4.1.227
   UDP-N-acetylglucosamine + MurAc(oyl-L-Ala-D-gamma-Glu-L-Lys-D-Ala-D-Ala)-diphospho- undecaprenol <-> UDP + Undecaprenyl-diphospho-N-acetylmuramoyl-(N-acetylglucosamine)-L-alanyl-gamma-D-glutamyl-L-lysyl-D-alanyl-D-alanine  (cytosol)
   Genes: peg_5387

5. Undecaprenyl-diphospho-N-acetylmuramoyl-(N-acetylglucosamine)-, EC 6.3.5.-
   NH3 + Undecaprenyl-diphospho-N-acetylmuramoyl-(N-acetylglucosamine)-L-alanyl-gamma-D-glutamyl-L-lysyl-D-alanyl-D-alanine + ATP -> H+ + Phosphate + ADP + Undecaprenyl-diphospho-N-acetylmuramoyl-(N-acetylglucosamine)-L-alanyl-D-isoglutaminyl-L-lysyl-D-alanyl-D-alanine  (cytosol)
   Genes: peg_3365

6. UDP-N-acetylglucosamine-N-acetylmuramyl-(pentapeptide)pyrophosphoryl-undecaprenol N-acetylglucosamine transferase, EC 2.4.1.227
   UDP-N-acetylglucosamine + Undecaprenyl-diphospho-N-acetylmuramoyl-L-alanyl-D-glutamyl-meso-2-6-diaminopimeloyl-D-alanyl-D-alanine <-> Undecaprenyl-diphospho-N-acetylmuramoyl--N-acetylglucosamine-L-ala-D-glu-meso-2-6-diaminopimeloyl-D-ala-D-ala + UDP  (cytosol)
   Genes: peg_5387

Genes: peg_5387, peg_4540, peg_1753, peg_5390, peg_3365